Pathway: Metabolic pathways - Rhopilema esculentum (part 3 of 8)
KEGG pathway res01100
Organism: Rhopilema esculentum (Eukaryotes > Animals > other Eumetazoa > Cnidarians)
The steps and any description are KEGG's general ones. This genome's genes are matched to them by orthology.
Only part of this genome's gene assignments is listed here.

Proline biosynthesis, glutamate => proline (module M00015, complete in this genome):
2) L-Glutamyl 5-phosphate <=> L-Glutamate 5-semialdehyde. L-Glutamate 5-semialdehyde + Orthophosphate + NADP+ <=> L-Glutamyl 5-phosphate + NADPH + H+ (R03313, EC 1.2.1.41). Catalysed by delta-1-pyrroline-5-carboxylate synthetase: 135696074.
3) L-Glutamate 5-semialdehyde <=> (S)-1-Pyrroline-5-carboxylate. L-Glutamate 5-semialdehyde <=> (S)-1-Pyrroline-5-carboxylate + H2O (R03314). Non-enzymatic.
4) (S)-1-Pyrroline-5-carboxylate <=> L-Proline. Reaction R01251 (135685433, 135686130, 135686314), as in step 3 of module M00972.

Acylglycerol degradation (module M00098, complete in this genome):
1) Triacylglycerol <=> 1,2-Diacyl-sn-glycerol. Triacylglycerol + H2O <=> 1,2-Diacyl-sn-glycerol + Fatty acid (R02250, EC 3.1.1.3). Catalysed by pancreatic triacylglycerol lipase: 135694439, 135694441, 135694484, 135695097, 135695146; pancreatic lipase-related protein 2: 135686562; pancreatic lipase-related protein 3: 135694442; patatin-like phospholipase domain-containing protein 2: 135695581.
2) 1,2-Diacyl-sn-glycerol <=> 1-Acylglycerol. 1,2-Diacyl-sn-glycerol + H2O <=> 1-Acylglycerol + Fatty acid (R02687, EC 3.1.1.3). Catalysed by pancreatic triacylglycerol lipase: 135694439, 135694441, 135694484, 135695097, 135695146; pancreatic lipase-related protein 2: 135686562; pancreatic lipase-related protein 3: 135694442; patatin-like phospholipase domain-containing protein 2: 135695581.
3) 1-Acylglycerol <=> Glycerol. 1-Acylglycerol + H2O <=> Glycerol + Fatty acid (R01351, EC 3.1.1.23). Catalysed by abhydrolase domain-containing protein 16A: 135693879.

Propanoyl-CoA metabolism, propanoyl-CoA => succinyl-CoA (module M00741, complete in this genome):
1) Propanoyl-CoA <=> (S)-Methylmalonyl-CoA. ATP + Propanoyl-CoA + HCO3- <=> ADP + Orthophosphate + (S)-Methylmalonyl-CoA (R01859, EC 6.4.1.3). Catalysed by propionyl-CoA carboxylase alpha subunit: 135684565; propionyl-CoA carboxylase beta subunit: 135684849.
2) (S)-Methylmalonyl-CoA <=> (R)-Methylmalonyl-CoA. (R)-Methylmalonyl-CoA <=> (S)-Methylmalonyl-CoA (R02765, EC 5.1.99.1). Catalysed by methylmalonyl-CoA/ethylmalonyl-CoA epimerase: 135687514.
3) (R)-Methylmalonyl-CoA <=> Succinyl-CoA (R00833, EC 5.4.99.2). Catalysed by methylmalonyl-CoA mutase: 135682620.

Betaine biosynthesis, choline => betaine (module M00555, complete in this genome):
1) Choline <=> Betaine aldehyde. Choline + Acceptor <=> Betaine aldehyde + Reduced acceptor (R01025, EC 1.1.99.1). Catalysed by choline dehydrogenase: 135695435.
2) Betaine aldehyde <=> Betaine. Betaine aldehyde + NAD+ + H2O <=> Betaine + NADH + 2 H+ (R02565, EC 1.2.1.8). Catalysed by aldehyde dehydrogenase family 7 member A1: 135687624. Alternatively: Betaine aldehyde + NADP+ + H2O <=> Betaine + NADPH + 2 H+ (R02566, EC 1.2.1.8). Catalysed by aldehyde dehydrogenase family 7 member A1: 135687624.

Phosphatidylethanolamine (PE) biosynthesis, ethanolamine => PE (module M00092, complete in this genome):
1) Ethanolamine <=> Ethanolamine phosphate. ATP + Ethanolamine <=> ADP + Ethanolamine phosphate (R01468, EC 2.7.1.82). Catalysed by ethanolamine kinase: 135695460.
2) Ethanolamine phosphate <=> CDP-ethanolamine. CTP + Ethanolamine phosphate <=> Diphosphate + CDP-ethanolamine (R02038, EC 2.7.7.14). Catalysed by ethanolamine-phosphate cytidylyltransferase: 135683571.
3) CDP-ethanolamine <=> Phosphatidylethanolamine. CDP-ethanolamine + 1,2-Diacyl-sn-glycerol <=> CMP + Phosphatidylethanolamine (R02057, EC 2.7.8.1). Catalysed by ethanolaminephosphotransferase: 135689098; choline/ethanolamine phosphotransferase: 135685994, 135685995, 135686583.

Arginine biosynthesis, ornithine => arginine (module M00844, complete in this genome):
1) Carbamoyl phosphate + L-Ornithine <=> L-Citrulline. Carbamoyl phosphate + L-Ornithine <=> Orthophosphate + L-Citrulline (R01398, EC 2.1.3.3). Catalysed by ornithine carbamoyltransferase: 135685153, 135685158.
2) L-Citrulline + L-Aspartate <=> N-(L-Arginino)succinate. ATP + L-Citrulline + L-Aspartate <=> AMP + Diphosphate + N-(L-Arginino)succinate (R01954, EC 6.3.4.5). Catalysed by argininosuccinate synthase: 135693470.
3) N-(L-Arginino)succinate <=> L-Arginine + Fumarate. N-(L-Arginino)succinate <=> Fumarate + L-Arginine (R01086, EC 4.3.2.1). Catalysed by argininosuccinate lyase: 135684185.

Glycogen biosynthesis, glucose-1P => glycogen/starch (module M00854, complete in this genome):
1) D-Glucose 1-phosphate <=> UDP-glucose. Reaction R00289 (135689138), as in step 1 of module M00129.
2) UDP-glucose <=> Amylose. UDP-glucose + Amylose <=> UDP + Amylose (R00292, EC 2.4.1.11). Catalysed by glycogen synthase: 135690201; glycogenin: 135684158, 135684162, 135688558.
3) From the substrate of step 1: D-Glucose 1-phosphate <=> ADP-glucose. Reaction R00948.
4) ADP-glucose <=> Amylose. Reaction R02421.
5) Amylose <=> Starch (R02110, EC 2.4.1.18). Catalysed by 1,4-alpha-glucan branching enzyme: 135680781.

Lipoic acid biosynthesis, animals and bacteria, octanoyl-ACP => dihydrolipoyl-H => dihydrolipoyl-E2 (module M00883, complete in this genome):
1) Octanoyl-[acp] <=> [Glycine cleavage system H]-N6-octanoyl-L-lysine. Octanoyl-[acp] + Glycine cleavage system H <=> [Glycine cleavage system H]-N6-octanoyl-L-lysine + Acyl-carrier protein (R12428, EC 2.3.1.181). Catalysed by lipoyl(octanoyl) transferase 2: 135684204, 135689343.
2) [Glycine cleavage system H]-N6-octanoyl-L-lysine <=> Dihydrolipoylprotein. [Glycine cleavage system H]-N6-octanoyl-L-lysine + [Fe-S] cluster scaffold protein carrying a [4Fe-4S]2+ cluster + 2 S-Adenosyl-L-methionine + 2 Reduced [2Fe-2S] ferredoxin + 8 H+ <=> Dihydrolipoylprotein + [Fe-S] cluster scaffold protein + 2 Hydrogen sulfide + 4 Fe2+ + 2 L-Methionine + 2 5'-Deoxyadenosine + 2 Oxidized [2Fe-2S] ferredoxin (R12424, EC 2.8.1.8). Catalysed by lipoyl synthase: 135685939.
3) Dihydrolipoylprotein <=> Enzyme N6-(dihydrolipoyl)lysine. Dihydrolipoylprotein + Lipoyl-carrier protein E2 <=> Glycine cleavage system H + Enzyme N6-(dihydrolipoyl)lysine (R12432, EC 2.3.1.204). Catalysed by lipoyltransferase 1: 135695812.

Betaine metabolism, animals, betaine => glycine (module M00974, complete in this genome):
1) Betaine <=> N,N-Dimethylglycine. Betaine + L-Homocysteine <=> N,N-Dimethylglycine + L-Methionine (R02821, EC 2.1.1.5). Catalysed by betaine-homocysteine S-methyltransferase: 135687789, 135688357, 135688409.
2) N,N-Dimethylglycine <=> Sarcosine. N,N-Dimethylglycine + Tetrahydrofolate + Electron-transferring flavoprotein <=> Sarcosine + 5,10-Methylenetetrahydrofolate + Reduced electron-transferring flavoprotein (R01565, EC 1.5.8.4). Catalysed by dimethylglycine dehydrogenase: 135687788.
3) Sarcosine <=> Glycine. Sarcosine + Tetrahydrofolate + Electron-transferring flavoprotein <=> Glycine + 5,10-Methylenetetrahydrofolate + Reduced electron-transferring flavoprotein (R00611, EC 1.5.8.3). Catalysed by sarcosine dehydrogenase: 135693684.

GDP-Man biosynthesis, Man => GDP-Man (module M01015, complete in this genome):
1) D-Mannose <=> D-Mannose 6-phosphate. ATP + D-Mannose <=> ADP + D-Mannose 6-phosphate (R01326, EC 2.7.1.1). Catalysed by hexokinase: 135695943.
2) D-Mannose 6-phosphate <=> D-Mannose 1-phosphate (R01818, EC 5.4.2.8). Catalysed by phosphomannomutase: 135686071.
3) D-Mannose 1-phosphate <=> GDP-mannose. GTP + D-Mannose 1-phosphate <=> Diphosphate + GDP-mannose (R00885, EC 2.7.7.13). Catalysed by mannose-1-phosphate guanylyltransferase: 135681533, 135692453.

GABA biosynthesis, eukaryotes, putrescine => GABA (module M00135, complete in this genome):
1) Putrescine <=> N-Acetylputrescine. Reaction R01156.
2) N-Acetylputrescine <=> N4-Acetylaminobutanal. N-Acetylputrescine + H2O + Oxygen <=> N4-Acetylaminobutanal + Ammonia + Hydrogen peroxide (R04025, EC 1.4.3.4). Catalysed by monoamine oxidase: 135682505.
3) N4-Acetylaminobutanal <=> 4-Acetamidobutanoate. N4-Acetylaminobutanal + NAD+ + H2O <=> 4-Acetamidobutanoate + NADH + H+ (R05050, EC 1.2.1.3). Catalysed by aldehyde dehydrogenase (NAD+): 135682462, 135683894, 135683895, 135687782, 135687824; aldehyde dehydrogenase family 9 member A1: 135693315; aldehyde dehydrogenase family 7 member A1: 135687624.
4) 4-Acetamidobutanoate <=> 4-Aminobutanoate. Reaction R01987.

Glutathione biosynthesis, glutamate => glutathione (module M00118, complete in this genome):
1) L-Glutamate <=> gamma-L-Glutamyl-L-cysteine. ATP + L-Glutamate + L-Cysteine <=> ADP + Orthophosphate + gamma-L-Glutamyl-L-cysteine (R00894, EC 6.3.2.2). Catalysed by glutamate---cysteine ligase catalytic subunit: 135690033, 135690035, 135690037; glutamate---cysteine ligase regulatory subunit: 135693541.
2) gamma-L-Glutamyl-L-cysteine <=> Glutathione. ATP + gamma-L-Glutamyl-L-cysteine + Glycine <=> ADP + Orthophosphate + Glutathione (R00497, EC 6.3.2.3). Catalysed by glutathione synthase: 135690573.

Sphingosine degradation (module M00100, complete in this genome):
1) Sphingosine <=> Sphingosine 1-phosphate. Sphingosine + ATP <=> Sphingosine 1-phosphate + ADP (R01926, EC 2.7.1.91). Catalysed by sphingosine kinase: 135691874.
2) Sphingosine 1-phosphate <=> Ethanolamine phosphate. Sphingosine 1-phosphate <=> Ethanolamine phosphate + Hexadecenal (R06516, EC 4.1.2.27). Catalysed by sphinganine-1-phosphate aldolase: 135680817.

Glycogen degradation, glycogen => glucose-6P (module M00855, complete in this genome):
1) Starch <=> D-Glucose 1-phosphate. Starch + Orthophosphate <=> Amylose + D-Glucose 1-phosphate (R02111, EC 2.4.1.1). Catalysed by glycogen phosphorylase: 135686844; glycogen debranching enzyme: 135695181.
2) D-Glucose 1-phosphate <=> D-Glucose 6-phosphate (R08639, EC 5.4.2.2). Catalysed by phosphoglucomutase: 135695086.

GDP-L-Fuc biosynthesis, GDP-Man => GDP-L-Fuc (module M01016, complete in this genome):
1) GDP-mannose <=> GDP-4-dehydro-6-deoxy-D-mannose. GDP-mannose <=> GDP-4-dehydro-6-deoxy-D-mannose + H2O (R00888, EC 4.2.1.47). Catalysed by GDPmannose 4,6-dehydratase: 135686874.
2) GDP-4-dehydro-6-deoxy-D-mannose <=> GDP-L-fucose. GDP-L-fucose + NADP+ <=> GDP-4-dehydro-6-deoxy-D-mannose + NADPH + H+ (R05692, EC 1.1.1.271). Catalysed by GDP-L-fucose synthase: 135696206.

GDP-L-Fuc biosynthesis, L-Fuc => GDP-L-Fuc (module M01001, complete in this genome):
1) L-Fucose <=> L-Fucose 1-phosphate. ATP + L-Fucose <=> ADP + L-Fucose 1-phosphate (R03161, EC 2.7.1.52). Catalysed by fucokinase: 135694001.
2) L-Fucose 1-phosphate <=> GDP-L-fucose. GTP + L-Fucose 1-phosphate <=> Diphosphate + GDP-L-fucose (R01951, EC 2.7.7.30). Catalysed by fucose-1-phosphate guanylyltransferase: 135692736.

O-glycan biosynthesis, mannose type (core M3) (module M00872, partly present):
1) Dolichyl phosphate D-mannose + [Protein]-L-serine <=> (Man)1 (Ser/Thr)1. Dolichyl phosphate D-mannose + [Protein]-L-serine <=> Dolichyl phosphate + G13027 (R07620, EC 2.4.1.109). Catalysed by dolichyl-phosphate-mannose-protein mannosyltransferase: 135686251, 135693353.
2) (Man)1 (Ser/Thr)1 <=> (GlcNAc)1 (Man)1 (Ser/Thr)1. Reaction R11407.
3) (GlcNAc)1 (Man)1 (Ser/Thr)1 <=> O-mannose core M3. G13087 + UDP-N-acetyl-D-galactosamine <=> O-mannose core M3 + UDP (R12292, EC 2.4.1.313). Catalysed by beta-1,3-N-acetylgalactosaminyltransferase 2: 135690537.
4) O-mannose core M3 <=> Phospho-core M3. O-mannose core M3 + ATP <=> Phospho-core M3 + ADP (R12293, EC 2.7.1.183). Catalysed by glycoprotein-mannosyl O6-kinase: 135696457.
5) New starting compound: CTP + D-Ribitol 5-phosphate <=> CDP-ribitol. CTP + D-Ribitol 5-phosphate <=> Diphosphate + CDP-ribitol (R02921, EC 2.7.7.40). Catalysed by D-ribitol-5-phosphate cytidylyltransferase: 135682135.
6) CDP-ribitol + Phospho-core M3 <=> (GalNAc)1 (GlcNAc)1 (Man)1 (Rib-ol)1 (P)2 (Ser/Thr)1. Phospho-core M3 + CDP-ribitol <=> G13093 + CMP (R12294, EC 2.7.8.-). Catalysed by fukutin: 135692544.
7) (GalNAc)1 (GlcNAc)1 (Man)1 (Rib-ol)1 (P)2 (Ser/Thr)1 <=> (GalNAc)1 (GlcNAc)1 (Man)1 (Rib-ol)2 (P)3 (Ser/Thr)1. G13093 + CDP-ribitol <=> G13094 + CMP (R12295, EC 2.7.8.-). Catalysed by fukutin-related protein: 135693306.
8) (GalNAc)1 (GlcNAc)1 (Man)1 (Rib-ol)2 (P)3 (Ser/Thr)1 <=> (GalNAc)1 (GlcNAc)1 (Man)1 (Rib-ol)2 (Xyl)1 (P)3 (Ser/Thr)1. UDP-D-xylose + G13094 <=> UDP + G13095 (R12244, EC 2.4.2.61). Catalysed by alpha-dystroglycan beta1,4-xylosyltransferase: 135694914.
9) (GalNAc)1 (GlcNAc)1 (Man)1 (Rib-ol)2 (Xyl)1 (P)3 (Ser/Thr)1 <=> (GalNAc)1 (GlcA)1 (GlcNAc)1 (Man)1 (Rib-ol)2 (Xyl)1 (P)3 (Ser/Thr)1. G13095 + UDP-D-glucuronate <=> G13096 + UDP (R12296, EC 2.4.1.-). Catalysed by beta-1,4-glucuronyltransferase 1: 135680917.
10) (GalNAc)1 (GlcA)1 (GlcNAc)1 (Man)1 (Rib-ol)2 (Xyl)1 (P)3 (Ser/Thr)1 <=> (GalNAc)1 (GlcA)1 (GlcNAc)1 (Man)1 (Rib-ol)2 (Xyl)2 (P)3 (Ser/Thr)1. G13096 + UDP-D-xylose <=> G13097 + UDP (R12297, EC 2.4.2.-). Catalysed by glycosyltransferase-like protein LARGE: 135695656.
11) (GalNAc)1 (GlcA)1 (GlcNAc)1 (Man)1 (Rib-ol)2 (Xyl)2 (P)3 (Ser/Thr)1 <=> (GalNAc)1 (GlcA)2 (GlcNAc)1 (Man)1 (Rib-ol)2 (Xyl)2 (P)3 (Ser/Thr)1. G13097 + UDP-D-glucuronate <=> G13098 + UDP (R12298, EC 2.4.1.-). Catalysed by glycosyltransferase-like protein LARGE: 135695656.

Lysine degradation, lysine => saccharopine => acetoacetyl-CoA (module M00032, partly present):
1) L-Lysine <=> N6-(L-1,3-Dicarboxypropyl)-L-lysine. N6-(L-1,3-Dicarboxypropyl)-L-lysine + NADP+ + H2O <=> L-Lysine + 2-Oxoglutarate + NADPH + H+ (R00716, EC 1.5.1.8). Catalysed by alpha-aminoadipic semialdehyde synthase: 135692723, 135692727.
2) N6-(L-1,3-Dicarboxypropyl)-L-lysine <=> L-2-Aminoadipate 6-semialdehyde. N6-(L-1,3-Dicarboxypropyl)-L-lysine + NAD+ + H2O <=> L-Glutamate + L-2-Aminoadipate 6-semialdehyde + NADH + H+ (R02313, EC 1.5.1.9). Catalysed by alpha-aminoadipic semialdehyde synthase: 135692723, 135692727.
3) L-2-Aminoadipate 6-semialdehyde <=> L-2-Aminoadipate. L-2-Aminoadipate 6-semialdehyde + NAD+ + H2O <=> L-2-Aminoadipate + NADH + H+ (R03102, EC 1.2.1.31). Catalysed by aldehyde dehydrogenase family 7 member A1: 135687624. Alternatively: L-2-Aminoadipate 6-semialdehyde + NADP+ + H2O <=> L-2-Aminoadipate + NADPH + H+ (R03103, EC 1.2.1.31). Catalysed by aldehyde dehydrogenase family 7 member A1: 135687624.
4) L-2-Aminoadipate <=> 2-Oxoadipate. Reaction R01939.
5) 2-Oxoadipate + Enzyme N6-(lipoyl)lysine => [Dihydrolipoyllysine-residue succinyltransferase] S-glutaryldihydrolipoyllysine. 2-Oxoadipate + Enzyme N6-(lipoyl)lysine <=> [Dihydrolipoyllysine-residue succinyltransferase] S-glutaryldihydrolipoyllysine + CO2 (R01940, EC 1.2.4.-). Catalysed by 2-oxoadipate dehydrogenase E1 component: 135683953. Alternatively: 2-Oxoadipate + Thiamin diphosphate <=> 4-Carboxy-1-hydroxybutyryl-ThPP + CO2 (R13166, EC 1.2.4.-). Catalysed by 2-oxoadipate dehydrogenase E1 component: 135683953. Then: 4-Carboxy-1-hydroxybutyryl-ThPP + Enzyme N6-(lipoyl)lysine <=> [Dihydrolipoyllysine-residue succinyltransferase] S-glutaryldihydrolipoyllysine + Thiamin diphosphate (R13167, EC 1.2.4.-). Catalysed by 2-oxoadipate dehydrogenase E1 component: 135683953.
6) [Dihydrolipoyllysine-residue succinyltransferase] S-glutaryldihydrolipoyllysine => Glutaryl-CoA. Glutaryl-CoA + Enzyme N6-(dihydrolipoyl)lysine <=> CoA + [Dihydrolipoyllysine-residue succinyltransferase] S-glutaryldihydrolipoyllysine (R02571, EC 2.3.1.61). Catalysed by 2-oxoglutarate dehydrogenase E2 component (dihydrolipoamide succinyltransferase): 135692143.
* Alternative to steps 5-6: 2-Oxoadipate <=> Glutaryl-CoA. 2-Oxoadipate + CoA + NAD+ <=> Glutaryl-CoA + CO2 + NADH + H+ (R01933, EC 1.2.1.-). Catalysed by dihydrolipoyl dehydrogenase: 135686661; 2-oxoglutarate dehydrogenase E2 component (dihydrolipoamide succinyltransferase): 135692143; 2-oxoadipate dehydrogenase E1 component: 135683953.
7) New starting compound: Enzyme N6-(dihydrolipoyl)lysine <=> Enzyme N6-(lipoyl)lysine. Reaction R07618 (135686661), as in step 6 of module M00009.
8) From the product of step 6: Glutaryl-CoA <=> Crotonoyl-CoA. Glutaryl-CoA + Electron-transferring flavoprotein <=> Crotonoyl-CoA + Reduced electron-transferring flavoprotein + CO2 (R02488, EC 1.3.8.6). Catalysed by glutaryl-CoA dehydrogenase: 135695101.
9) Crotonoyl-CoA <=> (S)-3-Hydroxybutanoyl-CoA. Reaction R03026 (135691636, 135688755), as in step 26 of module M00087.
10) (S)-3-Hydroxybutanoyl-CoA <=> Acetoacetyl-CoA. Reaction R01975 (135693799, 135693800), as in step 27 of module M00087.

Tetrahydrofolate biosynthesis, GTP => THF (module M00126, partly present):
1) GTP <=> Formamidopyrimidine nucleoside triphosphate. GTP + H2O <=> Formamidopyrimidine nucleoside triphosphate (R00428, EC 3.5.4.16). Catalysed by GTP cyclohydrolase IA: 135687395.
2) Formamidopyrimidine nucleoside triphosphate <=> 2,5-Diaminopyrimidine nucleoside triphosphate. Formamidopyrimidine nucleoside triphosphate + H2O <=> 2,5-Diaminopyrimidine nucleoside triphosphate + Formate (R05046, EC 3.5.4.16). Catalysed by GTP cyclohydrolase IA: 135687395.
3) 2,5-Diaminopyrimidine nucleoside triphosphate <=> 2,5-Diamino-6-(5'-triphosphoryl-3',4'-trihydroxy-2'-oxopentyl)-amino-4-oxopyrimidine (R05048, EC 3.5.4.16). Catalysed by GTP cyclohydrolase IA: 135687395.
4) 2,5-Diamino-6-(5'-triphosphoryl-3',4'-trihydroxy-2'-oxopentyl)-amino-4-oxopyrimidine <=> 7,8-Dihydroneopterin 3'-triphosphate. 7,8-Dihydroneopterin 3'-triphosphate + H2O <=> 2,5-Diamino-6-(5'-triphosphoryl-3',4'-trihydroxy-2'-oxopentyl)-amino-4-oxopyrimidine (R04639, EC 3.5.4.16). Catalysed by GTP cyclohydrolase IA: 135687395.
5) 7,8-Dihydroneopterin 3'-triphosphate <=> Dihydroneopterin phosphate. Reaction R04638.
6) Dihydroneopterin phosphate <=> 7,8-Dihydroneopterin. Reaction R04621.
* Alternative to steps 5-6: 7,8-Dihydroneopterin 3'-triphosphate <=> 7,8-Dihydroneopterin. 7,8-Dihydroneopterin 3'-triphosphate + 3 H2O <=> 7,8-Dihydroneopterin + 3 Orthophosphate (R04620, EC 3.1.3.1). Catalysed by alkaline phosphatase: 135694520; alkaline phosphatase D: 135688479.
7) 7,8-Dihydroneopterin <=> 6-(Hydroxymethyl)-7,8-dihydropterin. Reaction R03504.
8) 6-(Hydroxymethyl)-7,8-dihydropterin <=> 6-Hydroxymethyl-7,8-dihydropterin diphosphate. Reaction R03503.
9) From the product of step 7: 6-(Hydroxymethyl)-7,8-dihydropterin <=> Dihydropteroate. Reaction R03066.
10) From the product of step 8: 6-Hydroxymethyl-7,8-dihydropterin diphosphate <=> Dihydropteroate. Reaction R03067.
11) Dihydropteroate <=> Dihydrofolate. ATP + Dihydropteroate + L-Glutamate <=> ADP + Orthophosphate + Dihydrofolate (R02237, EC 6.3.2.17). Catalysed by folylpolyglutamate synthase: 135694176.
12) Dihydrofolate <=> Tetrahydrofolate. Tetrahydrofolate + NAD+ <=> Dihydrofolate + NADH + H+ (R00936, EC 1.5.1.3). Catalysed by dihydrofolate reductase: 135688105, 135688377. Alternatively: Tetrahydrofolate + NADP+ <=> Dihydrofolate + NADPH + H+ (R00939, EC 1.5.1.3). Catalysed by dihydrofolate reductase: 135688105, 135688377.

GPI-anchor biosynthesis, core oligosaccharide (module M00065, partly present):
1) 1-Phosphatidyl-D-myo-inositol <=> (GlcNAc)1 (Ino-P)1. UDP-N-acetyl-D-glucosamine + 1-Phosphatidyl-D-myo-inositol <=> UDP + G00143 (R05916, EC 2.4.1.198). Catalysed by phosphatidylinositol N-acetylglucosaminyltransferase subunit A: 135686865; phosphatidylinositol N-acetylglucosaminyltransferase subunit H: 135689723; phosphatidylinositol N-acetylglucosaminyltransferase subunit C: 135693819; phosphatidylinositol N-acetylglucosaminyltransferase subunit Q: 135694933; phosphatidylinositol N-acetylglucosaminyltransferase subunit P: 135688353.
2) (GlcNAc)1 (Ino-P)1 <=> (GlcN)1 (Ino-P)1. G00143 + H2O <=> G00144 + Acetate (R05917, EC 3.5.1.89). Catalysed by N-acetylglucosaminylphosphatidylinositol deacetylase: 135684956.
3) (GlcN)1 (Ino-P)1 <=> (GlcN)1 (Ino(acyl)-P)1. Reaction R05918.
4) (GlcN)1 (Ino(acyl)-P)1 <=> (GlcN)1 (Ino(acyl)-P)1 (Man)1. Dolichyl phosphate D-mannose + G00145 <=> Dolichyl phosphate + G00146 (R05919, EC 2.4.1.-). Catalysed by GPI mannosyltransferase 1 subunit M: 135690529; GPI mannosyltransferase 1 subunit X: 135691565.
5) (GlcN)1 (Ino(acyl)-P)1 (Man)1 <=> (GlcN)1 (Ino(acyl)-P)1 (Man)2. G00146 + Dolichyl phosphate D-mannose <=> G13128 + Dolichyl phosphate (R12350, EC 2.4.1.-). Catalysed by GPI mannosyltransferase 2: 135680747.
6) (GlcN)1 (Ino(acyl)-P)1 (Man)2 <=> (GlcN)1 (Ino(acyl)-P)1 (Man)2 (EtN)1 (P)1. G13128 + Phosphatidylethanolamine <=> G00148 + 1,2-Diacyl-sn-glycerol (R12351, EC 2.7.-.-). Catalysed by GPI ethanolamine phosphate transferase 1: 135686399.
7) (GlcN)1 (Ino(acyl)-P)1 (Man)2 (EtN)1 (P)1 <=> (GlcN)1 (Ino(acyl)-P)1 (Man)3 (EtN)1 (P)1. Dolichyl phosphate D-mannose + G00148 <=> Dolichyl phosphate + G00149 (R05922, EC 2.4.1.-). Catalysed by GPI mannosyltransferase 3: 135687322.
8) (GlcN)1 (Ino(acyl)-P)1 (Man)3 (EtN)1 (P)1 <=> (GlcN)1 (Ino(acyl)-P)1 (Man)3 (EtN)2 (P)2. Phosphatidylethanolamine + G00149 <=> 1,2-Diacyl-sn-glycerol + G13044 (R08107, EC 2.7.-.-). Catalysed by GPI ethanolamine phosphate transferase 2/3 subunit F: 135693599; GPI ethanolamine phosphate transferase 3 subunit O: 135687808.
9) (GlcN)1 (Ino(acyl)-P)1 (Man)3 (EtN)2 (P)2 <=> (GlcN)1 (Ino(acyl)-P)1 (Man)3 (EtN)3 (P)3. Phosphatidylethanolamine + G13044 <=> 1,2-Diacyl-sn-glycerol + G13152 (R12702, EC 2.7.-.-). Catalysed by GPI ethanolamine phosphate transferase 2/3 subunit F: 135693599.

Photorespiration (module M00532, partly present):
1) D-Ribulose 1,5-bisphosphate <=> 2-Phosphoglycolate + 3-Phospho-D-glycerate. Reaction R03140.
2) 2-Phosphoglycolate <=> Glycolate. 2-Phosphoglycolate + H2O <=> Glycolate + Orthophosphate (R01334, EC 3.1.3.18). Catalysed by phosphoglycolate phosphatase: 135695318.
3) Glycolate + Oxygen <=> Glyoxylate + Hydrogen peroxide (R00475, EC 1.1.3.15). Catalysed by (S)-2-hydroxy-acid oxidase: 135685696, 135694135.
4) Hydrogen peroxide => Oxygen. 2 Hydrogen peroxide <=> Oxygen + 2 H2O (R00009, EC 1.11.1.6). Catalysed by catalase: 135681695.
5) From the product of step 3: Glyoxylate + L-Glutamate <=> 2-Oxoglutarate + Glycine. Glycine + 2-Oxoglutarate <=> Glyoxylate + L-Glutamate (R00372, EC 2.6.1.44). Catalysed by alanine-glyoxylate transaminase / (R)-3-amino-2-methylpropionate-pyruvate transaminase: 135691333.
* Alternative to step 5: Glyoxylate <=> Glycine. L-Alanine + Glyoxylate <=> Pyruvate + Glycine (R00369, EC 2.6.1.44). Catalysed by alanine-glyoxylate transaminase / (R)-3-amino-2-methylpropionate-pyruvate transaminase: 135691333.
6) Glycine <=> L-Serine. Reaction R00945 (135682025, 135692113), as in step 1 of module M00141.
7) L-Serine + Glyoxylate <=> Hydroxypyruvate + Glycine. Reaction R00588.
8) Hydroxypyruvate <=> D-Glycerate. D-Glycerate + NAD+ <=> Hydroxypyruvate + NADH + H+ (R01388, EC 1.1.1.81). Catalysed by glyoxylate/hydroxypyruvate reductase: 135680884. Alternatively: D-Glycerate + NADP+ <=> Hydroxypyruvate + NADPH + H+ (R01392, EC 1.1.1.79, 1.1.1.81). Catalysed by glyoxylate/hydroxypyruvate reductase: 135680884.
9) D-Glycerate <=> 3-Phospho-D-glycerate. Reaction R01514.
10) From the product of step 7: Glycine <=> Ammonia. Reaction R01221 (135694404, 135686661, 135692824, 135690579), as in step 4 of module M00621.

Methionine salvage pathway (module M00034, partly present):
1) L-Methionine <=> S-Adenosyl-L-methionine. Reaction R00177 (135680899, 135686390), as in step 1 of module M00035.
2) S-Adenosyl-L-methionine <=> S-Adenosylmethioninamine. S-Adenosyl-L-methionine + H+ <=> S-Adenosylmethioninamine + CO2 (R00178, EC 4.1.1.50). Catalysed by S-adenosylmethionine decarboxylase: 135685231.
3) S-Adenosylmethioninamine <=> 5'-Methylthioadenosine. S-Adenosylmethioninamine + Putrescine <=> 5'-Methylthioadenosine + Spermidine (R01920, EC 2.5.1.16). Catalysed by spermidine synthase: 135687980, 135688045.
4) 5'-Methylthioadenosine <=> 5-Methylthio-D-ribose. Reaction R01401.
5) 5-Methylthio-D-ribose <=> S-Methyl-5-thio-D-ribose 1-phosphate. Reaction R04143.
* Alternative to steps 4-5: 5'-Methylthioadenosine <=> S-Methyl-5-thio-D-ribose 1-phosphate. 5'-Methylthioadenosine + Orthophosphate <=> Adenine + S-Methyl-5-thio-D-ribose 1-phosphate (R01402, EC 2.4.2.28). Catalysed by 5'-methylthioadenosine phosphorylase: 135694527; purine-nucleoside/S-methyl-5'-thioadenosine phosphorylase / adenosine deaminase: 135688965.
6) S-Methyl-5-thio-D-ribose 1-phosphate <=> S-Methyl-5-thio-D-ribulose 1-phosphate (R04420, EC 5.3.1.23). Catalysed by methylthioribose-1-phosphate isomerase: 135696617.
7) S-Methyl-5-thio-D-ribulose 1-phosphate <=> 2,3-Diketo-5-methylthiopentyl-1-phosphate. S-Methyl-5-thio-D-ribulose 1-phosphate <=> 2,3-Diketo-5-methylthiopentyl-1-phosphate + H2O (R07392, EC 4.2.1.109). Catalysed by methylthioribulose-1-phosphate dehydratase: 135687691.
8) 2,3-Diketo-5-methylthiopentyl-1-phosphate <=> 2-Hydroxy-3-keto-5-methylthiopentenyl-1-phosphate. Reaction R07393.
9) 2-Hydroxy-3-keto-5-methylthiopentenyl-1-phosphate <=> 1,2-Dihydroxy-5-(methylthio)pent-1-en-3-one. Reaction R07394.
10) 1,2-Dihydroxy-5-(methylthio)pent-1-en-3-one <=> 4-Methylthio-2-oxobutanoic acid. Reaction R07364.
11) 4-Methylthio-2-oxobutanoic acid <=> L-Methionine. 4-Methylthio-2-oxobutanoic acid + L-Glutamate <=> L-Methionine + 2-Oxoglutarate (R07396, EC 2.6.1.5). Catalysed by tyrosine aminotransferase: 135690594.

N-glycan biosynthesis, complex type (module M00075, partly present):
1) (GlcNAc)3 (Man)5 (Asn)1 <=> (GlcNAc)3 (Man)3 (Asn)1. G00013 + 2 H2O <=> G00014 + 2 alpha-D-Mannose (R05984, EC 3.2.1.114). Catalysed by alpha-mannosidase II: 135690200.
2) (GlcNAc)3 (Man)3 (Asn)1 <=> (GlcNAc)4 (Man)3 (Asn)1. UDP-N-acetyl-D-glucosamine + G00014 <=> UDP + G00015 (R05985, EC 2.4.1.143). Catalysed by alpha-1,6-mannosyl-glycoprotein beta-1,2-N-acetylglucosaminyltransferase: 135696148.
3) (GlcNAc)4 (Man)3 (Asn)1 <=> (GlcNAc)5 (Man)3 (Asn)1. Reaction R05986.
4) From the product of step 2: (GlcNAc)4 (Man)3 (Asn)1 <=> (GlcNAc)5 (Man)3 (Asn)1. UDP-N-acetyl-D-glucosamine + G00015 <=> UDP + G00020 (R05987, EC 2.4.1.145). Catalysed by alpha-1,3-mannosylglycoprotein beta-1,4-N-acetylglucosaminyltransferase A/B: 135681210, 135686538.
5) (GlcNAc)5 (Man)3 (Asn)1 <=> (GlcNAc)6 (Man)3 (Asn)1. UDP-N-acetyl-D-glucosamine + G00020 <=> UDP + G00021 (R05991, EC 2.4.1.155). Catalysed by alpha-1,3(6)-mannosylglycoprotein beta-1,6-N-acetyl-glucosaminyltransferase: 135681214, 135690481, 135690482.
6) (GlcNAc)6 (Man)3 (Asn)1 <=> (GlcNAc)7 (Man)3 (Asn)1. UDP-N-acetyl-D-glucosamine + G00021 <=> UDP + G00022 (R05992, EC 2.4.1.201). Catalysed by alpha-1,3-mannosylglycoprotein beta-1,4-N-acetylglucosaminyltransferase C: 135693679, 135695186.
7) From the product of step 2: (GlcNAc)4 (Man)3 (Asn)1 <=> Core fucose. GDP-L-fucose + G00015 <=> GDP + Core fucose (R05988, EC 2.4.1.68). Catalysed by glycoprotein 6-alpha-L-fucosyltransferase: 135681542.
8) Core fucose <=> (Gal)2 (GlcNAc)4 (LFuc)1 (Man)3 (Asn)1. 2 UDP-D-galactose + Core fucose <=> 2 UDP + G00017 (R05989, EC 2.4.1.38). Catalysed by beta-1,4-galactosyltransferase 2: 135683841; beta-1,4-galactosyltransferase 3: 135690144.
9) (Gal)2 (GlcNAc)4 (LFuc)1 (Man)3 (Asn)1 <=> DS 3. Reaction R05990.

Valine/isoleucine biosynthesis, pyruvate => valine / 2-oxobutanoate => isoleucine (module M00019, partly present):
1) Pyruvate <=> (S)-2-Acetolactate. (S)-2-Acetolactate + CO2 <=> 2 Pyruvate (R00226, EC 2.2.1.6). Catalysed by acetolactate synthase I/II/III large subunit: 135690265.
2) (S)-2-Acetolactate => 3-Hydroxy-3-methyl-2-oxobutanoic acid. Reaction R05071.
3) 3-Hydroxy-3-methyl-2-oxobutanoic acid => (R)-2,3-Dihydroxy-3-methylbutanoate. Reaction R04440.
4) (R)-2,3-Dihydroxy-3-methylbutanoate <=> 3-Methyl-2-oxobutanoic acid. (R)-2,3-Dihydroxy-3-methylbutanoate <=> 3-Methyl-2-oxobutanoic acid + H2O (R04441, EC 4.2.1.9). Catalysed by dihydroxy-acid dehydratase: 135695360.
5) 3-Methyl-2-oxobutanoic acid <=> L-Valine. L-Valine + 2-Oxoglutarate <=> 3-Methyl-2-oxobutanoic acid + L-Glutamate (R01214, EC 2.6.1.42). Catalysed by branched-chain amino acid aminotransferase: 135695365, 135695416.
6) New starting compound: 2-Oxobutanoate <=> (S)-2-Aceto-2-hydroxybutanoate. Pyruvate + 2-Oxobutanoate <=> (S)-2-Aceto-2-hydroxybutanoate + CO2 (R08648, EC 2.2.1.6). Catalysed by acetolactate synthase I/II/III large subunit: 135690265.
7) (S)-2-Aceto-2-hydroxybutanoate => (R)-3-Hydroxy-3-methyl-2-oxopentanoate. Reaction R05069.
8) (R)-3-Hydroxy-3-methyl-2-oxopentanoate => (R)-2,3-Dihydroxy-3-methylpentanoate. Reaction R05068.
9) (R)-2,3-Dihydroxy-3-methylpentanoate <=> (S)-3-Methyl-2-oxopentanoic acid. (R)-2,3-Dihydroxy-3-methylpentanoate <=> (S)-3-Methyl-2-oxopentanoic acid + H2O (R05070, EC 4.2.1.9). Catalysed by dihydroxy-acid dehydratase: 135695360.
10) (S)-3-Methyl-2-oxopentanoic acid <=> L-Isoleucine. L-Isoleucine + 2-Oxoglutarate <=> (S)-3-Methyl-2-oxopentanoic acid + L-Glutamate (R02199, EC 2.6.1.42). Catalysed by branched-chain amino acid aminotransferase: 135695365, 135695416.

De novo pyrimidine biosynthesis, glutamine (+ PRPP) => UMP (module M00051, partly present):
1) L-Glutamine <=> Carbamoyl phosphate. 2 ATP + L-Glutamine + HCO3- + H2O <=> 2 ADP + Orthophosphate + L-Glutamate + Carbamoyl phosphate (R00575, EC 6.3.5.5). Catalysed by carbamoyl-phosphate synthase / aspartate carbamoyltransferase / dihydroorotase: 135688841.
2) Carbamoyl phosphate <=> N-Carbamoyl-L-aspartate. Carbamoyl phosphate + L-Aspartate <=> Orthophosphate + N-Carbamoyl-L-aspartate (R01397, EC 2.1.3.2). Catalysed by carbamoyl-phosphate synthase / aspartate carbamoyltransferase / dihydroorotase: 135688841.
3) N-Carbamoyl-L-aspartate <=> (S)-Dihydroorotate. (S)-Dihydroorotate + H2O <=> N-Carbamoyl-L-aspartate (R01993, EC 3.5.2.3). Catalysed by carbamoyl-phosphate synthase / aspartate carbamoyltransferase / dihydroorotase: 135688841.
4) (S)-Dihydroorotate <=> Orotate. (S)-Dihydroorotate + Quinone <=> Orotate + Hydroquinone (R01868, EC 1.3.5.2). Catalysed by dihydroorotate dehydrogenase: 135690996.
5) Orotate + 5-Phospho-alpha-D-ribose 1-diphosphate <=> Orotidine 5'-phosphate. Orotidine 5'-phosphate + Diphosphate <=> Orotate + 5-Phospho-alpha-D-ribose 1-diphosphate (R01870, EC 2.4.2.10). Catalysed by uridine monophosphate synthetase: 135685145.
6) Orotidine 5'-phosphate <=> UMP. Orotidine 5'-phosphate <=> UMP + CO2 (R00965, EC 4.1.1.23). Catalysed by uridine monophosphate synthetase: 135685145.

Malonate semialdehyde pathway, propanoyl-CoA => acetyl-CoA (module M00013, partly present):
1) Propanoyl-CoA <=> Propenoyl-CoA. Electron-transferring flavoprotein + Propanoyl-CoA <=> Reduced electron-transferring flavoprotein + Propenoyl-CoA (R04432, EC 1.3.8.1). Catalysed by butyryl-CoA dehydrogenase: 135683819. Alternatively: Propanoyl-CoA + Oxygen <=> Propenoyl-CoA + Hydrogen peroxide (R12356, EC 1.3.3.6). Catalysed by acyl-CoA oxidase: 135683251, 135683540, 135683541.
2) Propenoyl-CoA <=> 3-Hydroxypropionyl-CoA. 3-Hydroxypropionyl-CoA <=> Propenoyl-CoA + H2O (R03045, EC 4.2.1.17). Catalysed by enoyl-CoA hydratase: 135691636; enoyl-CoA hydratase / long-chain 3-hydroxyacyl-CoA dehydrogenase: 135688755.
3) 3-Hydroxypropionyl-CoA <=> 3-Hydroxypropanoate. 3-Hydroxypropanoate + CoA <=> 3-Hydroxypropionyl-CoA + H2O (R03158, EC 3.1.2.4). Catalysed by 3-hydroxyisobutyryl-CoA hydrolase: 135683106.
4) 3-Hydroxypropanoate <=> 3-Oxopropanoate. Reaction R01608.
5) 3-Oxopropanoate <=> Acetyl-CoA. 3-Oxopropanoate + CoA + NAD+ <=> Acetyl-CoA + CO2 + NADH + H+ (R00705, EC 1.2.1.18, 1.2.1.27). Catalysed by malonate-semialdehyde dehydrogenase (acetylating) / methylmalonate-semialdehyde dehydrogenase: 135681379. Alternatively: 3-Oxopropanoate + CoA + NADP+ <=> Acetyl-CoA + CO2 + NADPH + H+ (R00706, EC 1.2.1.18). Catalysed by malonate-semialdehyde dehydrogenase (acetylating) / methylmalonate-semialdehyde dehydrogenase: 135681379.

C5 isoprenoid biosynthesis, mevalonate pathway (module M00095, partly present):
1) Acetyl-CoA <=> Acetoacetyl-CoA. Reaction R00238 (135685082, 135685835, 135681001, 135689064), as in step 28 of module M00087.
2) Acetoacetyl-CoA + Acetyl-CoA <=> (S)-3-Hydroxy-3-methylglutaryl-CoA. (S)-3-Hydroxy-3-methylglutaryl-CoA + CoA <=> Acetyl-CoA + H2O + Acetoacetyl-CoA (R01978, EC 2.3.3.10). Catalysed by hydroxymethylglutaryl-CoA synthase: 135695135.
3) (S)-3-Hydroxy-3-methylglutaryl-CoA <=> (R)-Mevalonate. (R)-Mevalonate + CoA + 2 NADP+ <=> (S)-3-Hydroxy-3-methylglutaryl-CoA + 2 NADPH + 2 H+ (R02082, EC 1.1.1.34). Catalysed by hydroxymethylglutaryl-CoA reductase (NADPH): 135686993.
4) (R)-Mevalonate <=> (R)-5-Phosphomevalonate. ATP + (R)-Mevalonate <=> ADP + (R)-5-Phosphomevalonate (R02245, EC 2.7.1.36). Catalysed by mevalonate kinase: 135683090.
5) (R)-5-Phosphomevalonate <=> (R)-5-Diphosphomevalonate. ATP + (R)-5-Phosphomevalonate <=> ADP + (R)-5-Diphosphomevalonate (R03245, EC 2.7.4.2). Catalysed by phosphomevalonate kinase: 135688327.
6) (R)-5-Diphosphomevalonate <=> Isopentenyl diphosphate. Reaction R01121.
7) Isopentenyl diphosphate <=> Dimethylallyl diphosphate (R01123, EC 5.3.3.2). Catalysed by isopentenyl-diphosphate Delta-isomerase: 135682147.

beta-Oxidation, peroxisome, tri/dihydroxycholestanoyl-CoA => choloyl/chenodeoxycholoyl-CoA (module M00862, partly present):
1) (25S)-3alpha,7alpha,12alpha-Trihydroxy-5beta-cholestan-26-oyl-CoA <=> (24E)-3alpha,7alpha,12alpha-Trihydroxy-5beta-cholest-24-enoyl-CoA. Reaction R08735.
2) (24E)-3alpha,7alpha,12alpha-Trihydroxy-5beta-cholest-24-enoyl-CoA <=> (24R,25R)-3alpha,7alpha,12alpha,24-Tetrahydroxy-5beta-cholestanoyl-CoA. (24R,25R)-3alpha,7alpha,12alpha,24-Tetrahydroxy-5beta-cholestanoyl-CoA <=> (24E)-3alpha,7alpha,12alpha-Trihydroxy-5beta-cholest-24-enoyl-CoA + H2O (R04813, EC 4.2.1.107). Catalysed by (3R)-3-hydroxyacyl-CoA dehydrogenase / 3a,7a,12a-trihydroxy-5b-cholest-24-enoyl-CoA hydratase / enoyl-CoA hydratase 2: 135683909, 135683911.
3) (24R,25R)-3alpha,7alpha,12alpha,24-Tetrahydroxy-5beta-cholestanoyl-CoA <=> 3alpha,7alpha,12alpha-Trihydroxy-5beta-24-oxocholestanoyl-CoA. (24R,25R)-3alpha,7alpha,12alpha,24-Tetrahydroxy-5beta-cholestanoyl-CoA + NAD+ <=> 3alpha,7alpha,12alpha-Trihydroxy-5beta-24-oxocholestanoyl-CoA + NADH + H+ (R04812, EC 1.1.1.-). Catalysed by (3R)-3-hydroxyacyl-CoA dehydrogenase / 3a,7a,12a-trihydroxy-5b-cholest-24-enoyl-CoA hydratase / enoyl-CoA hydratase 2: 135683909, 135683911.
